Starch and sucrose metabolism in Firmicutes bacterium CAG:65_45_313
Subsystem of 1897036.0 (lanl/friendlyNets), a genome-scale metabolic model of Firmicutes bacterium CAG:65_45_313. It holds 11 reactions and 15 genes.
The model file names no subsystems; reactions are grouped by the subsystem or pathway that their identifiers have in BiGG, VMH, KEGG or MetaCyc, so a group may be only a fragment of its pathway.

reaction | equation | compartment | EC | gene rule | PMID
rxn01132_c0: Maltose:phosphate 1-beta-D-glucosyltransferase | Phosphate + Maltose ⇌ beta-D-Glucose 1-phosphate + D-Glucose | cytosol | 2.4.1.8 | OLA55081.1 or OLA54883.1 | -
rxn08127_c0: Amylomaltase (maltotetraose) | Maltose + Maltotetraose ⇌ D-Glucose + Maltopentaose | cytosol | 2.4.1.25, 2.4.1.8, 3.2.1.20 | OLA55050.1 or OLA57462.1 | -
rxn08128_c0: Amylomaltase (maltopentaose) | Maltose + Maltopentaose ⇌ Maltohexaose + D-Glucose | cytosol | 2.4.1.25, 2.4.1.8, 3.2.1.20 | OLA55050.1 or OLA57462.1 | -
rxn08126_c0: Amylomaltase (maltotriose) | Maltose + Amylotriose ⇌ D-Glucose + Maltotetraose | cytosol | 2.4.1.25, 2.4.1.8, 3.2.1.20 | OLA55050.1 or OLA57462.1 | -
rxn00698_c0: cellobiose:phosphate alpha-D-glucosyltransferase | Phosphate + CELB ⇌ D-Glucose + Glucose-1-phosphate | cytosol | 2.4.1.20 | OLA55055.1 | -
rxn00695_c0: ATP:alpha-D-glucose-1-phosphate adenylyltransferase | ATP + Glucose-1-phosphate → ADPglucose + PPi | cytosol | 2.7.7.27 | OLA56415.1 or OLA56416.1 | -
rxn00702_c0: CTP:alpha-D-glucose-1-phosphate cytidylyltransferase | CTP + Glucose-1-phosphate → PPi + CDP-glucose | cytosol | 2.7.7.33 | OLA49424.1 | -
rxn00577_c0: sucrose:phosphate alpha-D-glucosyltransferase | Phosphate + Sucrose ⇌ D-Fructose + Glucose-1-phosphate | cytosol | 2.4.1.7 | OLA53244.1 | -
rxn02760_c0: Sucrose 6-phosphate fructohydrolase | H2O + 6-Phosphosucrose ⇌ D-glucose-6-phosphate + D-Fructose | cytosol | 3.2.1.26 | OLA53234.1 | -
rxn01967_c0: beta-D-Glucose 1-phosphate 1,6-phosphomutase | beta-D-Glucose 1-phosphate ⇌ beta-D-Glucose 6-phosphate | cytosol | 5.4.2.6 | OLA55559.1 or OLA56596.1 | -
rxn00222_c0: cellobiose glucohydrolase | CELB + H2O → 2 D-Glucose | cytosol | 3.2.1.21, 3.2.1.74 | OLA52636.1 or OLA48917.1 or OLA52565.1 | -

Genes: OLA55050.1, OLA57462.1, OLA56415.1, OLA56416.1, OLA55081.1, OLA54883.1, OLA55559.1, OLA56596.1, OLA53234.1, OLA49424.1, OLA52636.1, OLA48917.1, OLA52565.1, OLA53244.1, OLA55055.1